filtered-Reactions.tbl (DriesClose/Validation-PaRMMoSaHN): CDP-diacylglycerol biosynthesis III
Organism: an organism or community that the file does not name
17 reactions and 2 genes.

1. sn-Glycerol-3-phosphate:NAD+ 2-oxidoreductase, EC 1.1.1.8
   H+ + NADH + Glycerone-phosphate -> NAD + Glycerol-3-phosphate  (cytosol)
   Genes: KDHFCO_05840

2. sn-Glycerol-3-phosphate:NADP+ 2-oxidoreductase, EC 1.1.1.94
   H+ + NADPH + Glycerone-phosphate -> NADP + Glycerol-3-phosphate  (cytosol)
   Genes: KDHFCO_05840

3. CTP:phosphatidate cytidyltransferase, EC 2.7.7.41
   CTP + 1,2-diacyl-sn-glycerol 3-phosphate <-> PPi + H+ + CDP-diacylglycerol  (cytosol)
   Genes: KDHFCO_12530

4. CDP-diacylglycerol synthetase (n-C12:0), EC 2.7.7.41
   CTP + 1,2-didodecanoyl-sn-glycerol 3-phosphate -> PPi + H+ + CDP-1,2-didodecanoylglycerol  (cytosol)
   Genes: KDHFCO_12530

5. CDP-diacylglycerol synthetase (n-C14:0), EC 2.7.7.41
   CTP + 1,2-ditetradecanoyl-sn-glycerol 3-phosphate -> PPi + H+ + CDP-1,2-ditetradecanoylglycerol  (cytosol)
   Genes: KDHFCO_12530

6. CDP-diacylglycerol synthetase (n-C14:1), EC 2.7.7.41
   CTP + 1,2-ditetradec-7-enoyl-sn-glycerol 3-phosphate -> PPi + H+ + CDP-1,2-ditetradec-7-enoylglycerol  (cytosol)
   Genes: KDHFCO_12530

7. CDP-diacylglycerol synthetase (n-C16:0), EC 2.7.7.41
   CTP + 1,2-dihexadecanoyl-sn-glycerol 3-phosphate -> PPi + H+ + CDP-1,2-dihexadecanoylglycerol  (cytosol)
   Genes: KDHFCO_12530

8. CDP-diacylglycerol synthetase (n-C16:1), EC 2.7.7.41
   CTP + 1,2-dihexadec-9-enoyl-sn-glycerol 3-phosphate -> PPi + H+ + CDP-1,2-dihexadec-9-enoylglycerol  (cytosol)
   Genes: KDHFCO_12530

9. CDP-diacylglycerol synthetase (n-C18:0), EC 2.7.7.41
   CTP + 1,2-dioctadecanoyl-sn-glycerol 3-phosphate -> PPi + H+ + CDP-1,2-dioctadecanoylglycerol  (cytosol)
   Genes: KDHFCO_12530

10. CDP-diacylglycerol synthetase (n-C18:1), EC 2.7.7.41
   CTP + 1,2-dioctadec-11-enoyl-sn-glycerol 3-phosphate -> PPi + H+ + CDP-1,2-dioctadec-11-enoylglycerol  (cytosol)
   Genes: KDHFCO_12530

11. isoheptadecanoyl-phosphatidate cytidylyltransferase, EC 2.7.7.41
   CTP + 1,2-diisoheptadecanoyl-sn-glycerol 3-phosphate <-> PPi + H+ + CDP-1,2-diisoheptadecanoylglycerol  (cytosol)
   Genes: KDHFCO_12530

12. anteisoheptadecanoyl-phosphatidate cytidylyltransferase, EC 2.7.7.41
   CTP + 1,2-dianteisoheptadecanoyl-sn-glycerol 3-phosphate <-> PPi + H+ + CDP-1,2-dianteisoheptadecanoylglycerol  (cytosol)
   Genes: KDHFCO_12530

13. isotetradecanoyl-phosphatidate cytidylyltransferase, EC 2.7.7.41
   CTP + 1,2-diisotetradecanoyl-sn-glycerol 3-phosphate <-> PPi + H+ + CDP-1,2-diisotetradecanoylglycerol  (cytosol)
   Genes: KDHFCO_12530

14. isopentadecanoyl-phosphatidate cytidylyltransferase, EC 2.7.7.41
   CTP + 1,2-diisopentadecanoyl-sn-glycerol 3-phosphate <-> PPi + H+ + CDP-1,2-diisopentadecanoylglycerol  (cytosol)
   Genes: KDHFCO_12530

15. anteisopentadecanoyl-phosphatidate cytidylyltransferase, EC 2.7.7.41
   CTP + 1,2-dianteisopentadecanoyl-sn-glycerol 3-phosphate <-> PPi + H+ + CDP-1,2-dianteisopentadecanoylglycerol  (cytosol)
   Genes: KDHFCO_12530

16. isohexadecanoyl-phosphatidate cytidylyltransferase, EC 2.7.7.41
   CTP + 1,2-diisohexadecanoyl-sn-glycerol 3-phosphate <-> PPi + H+ + CDP-1,2-diisohexadecanoylglycerol  (cytosol)
   Genes: KDHFCO_12530

17. CDP-2-O-(3'-hydroxy)geranyl-3-O-geranyl-sn-glycerol synthase, EC 2.7.7.41
   CTP + 2-O-(3’-hydroxy)geranyl-3-O-geranyl-sn-glycerol -> PPi + CDP-2-O-(3’-hydroxy)geranyl-3-O-geranyl-sn-glycerol  (cytosol)
   Genes: KDHFCO_12530